One subsystem of KBase model GCF_001578205.1, a genome-scale metabolic model of Bacillus pumilus: 19 reactions and 20 genes.
The model file names no subsystems; reactions are grouped by the subsystem or pathway that their identifiers have in BiGG, VMH, KEGG or MetaCyc, so a group may be only a fragment of its pathway.

1. ATP:shikimate 3-phosphotransferase, EC 2.7.1.71
   ATP + Shikimate <-> ADP + H+ + 3-phosphoshikimate  (cytosol)
   Genes: UP12_RS01850
   KEGG R02412

2. Phosphoenolpyruvate:3-phosphoshikimate 5-O-(1-carboxyvinyl)-transferase, EC 2.5.1.19
   Phosphoenolpyruvate + 3-phosphoshikimate <-> Phosphate + 5-O--1-Carboxyvinyl-3-phosphoshikimate  (cytosol)
   Genes: UP12_RS10140
   KEGG R03460

3. 5-O-(1-Carboxyvinyl)-3-phosphoshikimate phosphate-lyase (chorismate-forming), EC 4.2.3.5
   5-O--1-Carboxyvinyl-3-phosphoshikimate -> Phosphate + Chorismate  (cytosol)
   Genes: UP12_RS10195
   KEGG R01714

4. Chorismate pyruvate-lyase (amino-accepting), EC 4.1.3.27
   L-Glutamine + Chorismate -> Pyruvate + L-Glutamate + H+ + Anthranilate  (cytosol)
   Genes: UP12_RS10180 and UP12_RS00455
   KEGG R00986

5. N-(5-Phospho-D-ribosyl)anthranilate:pyrophosphate phosphoribosyl-transferase, EC 2.4.2.18
   Anthranilate + PRPP -> PPi + H+ + N-5-phosphoribosyl-anthranilate  (cytosol)
   Genes: UP12_RS10175
   KEGG R01073

6. N-(5-Phospho-beta-D-ribosyl)anthranilate ketol-isomerase, EC 5.3.1.24
   N-5-phosphoribosyl-anthranilate <-> 1-(2-carboxyphenylamino)-1-deoxyribulose 5-phosphate  (cytosol)
   Genes: UP12_RS10165
   KEGG R03509

7. 1-(2-Carboxyphenylamino)-1-deoxy-D-ribulose-5-phosphate carboxy-lyase(cyclizing), EC 4.1.1.48
   H+ + 1-(2-carboxyphenylamino)-1-deoxyribulose 5-phosphate -> H2O + CO2 + Indoleglycerol phosphate  (cytosol)
   Genes: UP12_RS10170
   KEGG R03508

8. (1S,2R)-1-C-(indol-3-yl)glycerol 3-phosphate D-glyceraldehyde-3-phosphate-lyase, EC 4.1.2.8, 4.2.1.20
   Indoleglycerol phosphate <-> Glyceraldehyde3-phosphate + indol  (cytosol)
   Genes: UP12_RS10155 and UP12_RS10160
   KEGG R02340

9. L-serine hydro-lyase (adding indole; L-tryptophan-forming), EC 4.2.1.122, 4.2.1.20
   L-Serine + indol -> H2O + L-Tryptophan  (cytosol)
   Genes: UP12_RS10155 and UP12_RS10160
   KEGG R00674

10. Chorismate pyruvatemutase, EC 5.4.99.5
   Chorismate -> Prephenate  (cytosol)
   Genes: UP12_RS10185
   KEGG R01715

11. Prephenate:NAD+ oxidoreductase(decarboxylating), EC 1.3.1.12
   NAD + Prephenate -> NADH + CO2 + p-hydroxyphenylpyruvate  (cytosol)
   Genes: UP12_RS10145
   KEGG R01728

12. Prephenate:NADP+ oxidoreductase(decarboxylating), EC 1.3.1.13
   NADP + Prephenate -> NADPH + CO2 + p-hydroxyphenylpyruvate  (cytosol)
   Genes: UP12_RS10145
   KEGG R01730

13. prephenate hydro-lyase (decarboxylating; phenylpyruvate-forming), EC 4.2.1.51, 4.2.1.91
   H+ + Prephenate -> H2O + CO2 + Phenylpyruvate  (cytosol)
   Genes: UP12_RS12215
   KEGG R01373

14. L-arogenate:2-oxoglutarate aminotransferase, EC 2.6.1.57, 2.6.1.78
   Oxaloacetate + Pretyrosine <-> L-Aspartate + Prephenate  (cytosol)
   Genes: UP12_RS10150
   KEGG R01731

15. chorismate pyruvate-lyase (amino-accepting; anthranilate-forming), EC 4.1.3.27
   NH3 + Chorismate -> H2O + Pyruvate + H+ + Anthranilate  (cytosol)
   Genes: UP12_RS00455 and UP12_RS10180
   KEGG R00985

16. Shikimate:NADP+ 3-oxidoreductase, EC 1.1.1.25, 1.1.1.282
   NADP + Shikimate <-> NADPH + H+ + 3-Dehydroshikimate  (cytosol)
   Genes: UP12_RS11650 or UP12_RS18670
   KEGG R02413

17. Phosphoenolpyruvate:D-erythrose-4-phosphate C-(1-carboxyvinyl)transferase (phosphate hydrolysing, 2-carboxy-2-oxoethyl-forming), EC 2.5.1.54, 4.1.2.15
   H2O + Phosphoenolpyruvate + D-Erythrose4-phosphate -> Phosphate + DAHP  (cytosol)
   Genes: UP12_RS13410
   KEGG R01826

18. 2-Dehydro-3-deoxy-D-arabino-heptonate 7-phosphate phosphate-lyase (cyclyzing), EC 4.2.3.4
   DAHP -> Phosphate + 5-Dehydroquinate  (cytosol)
   Genes: UP12_RS10190
   KEGG R03083

19. 3-Dehydroquinate hydro-lyase, EC 4.2.1.10
   5-Dehydroquinate -> H2O + 3-Dehydroshikimate  (cytosol)
   Genes: UP12_RS01815 or UP12_RS11065
   KEGG R03084

Subsystem: Phenylalanine, tyrosine and tryptophan biosynthesis